Path2Models BMID000000142594: Amino sugar and nucleotide sugar metabolism
Organism: Pseudomonas aeruginosa B136-33
29 reactions and 25 genes.
The model assigns no subsystems; reactions are grouped by the KEGG pathway of their KEGG reaction, so a group may be only a fragment of its pathway. Arrows are two-way because the pipeline did not curate directions.

1. UTP:alpha-D-glucose-1-phosphate uridylyltransferase (MNXR37123_i), EC 2.7.7.9
   H(+) + diphosphate(3-) + UDP-D-glucose(2-) ⇌ H(+) + UTP (3-) + alpha-D-glucose 1-phosphate(2-)  (intracellular)
   Genes: G655_14985

2. alpha-D-Glucose 1-phosphate 1,6-phosphomutase (MNXR34277_i), EC 5.4.2.10, 5.4.2.2, 5.4.2.5, 5.4.2.6, 5.4.2.8
   alpha-D-glucose 6-phosphate(2-) ⇌ alpha-D-glucose 1-phosphate(2-)  (intracellular)
   Genes: G655_28010

3. UTP:N-acetyl-alpha-D-glucosamine-1-phosphate uridylyltransferase (MNXR5200_i), EC 2.7.7.23
   H(+) + diphosphate(3-) + UDP-N-acetyl-alpha-D-glucosamine(2-) ⇌ H(+) + UTP (3-) + N-acetyl-alpha-D-glucosamine 1-phosphate(2-)  (intracellular)
   Genes: G655_29175

4. Acetyl-CoA:D-glucosamine-1-phosphate N-acetyltransferase (MNXR2417_i), EC 2.3.1.157
   H(+) + CoA + N-acetyl-alpha-D-glucosamine 1-phosphate(2-) ⇌ acetyl-CoA(4-) + alpha-D-glucosamine 1-phosphate(1-)  (intracellular)
   Genes: G655_29175

5. acetyl-CoA:D-glucosamine-6-phosphate N-acetyltransferase (MNXR375_i), EC 2.3.1.4
   H(+) + CoA + N-acetyl-D-glucosamine 6-phosphate ⇌ acetyl-CoA(4-) + 2-ammonio-2-deoxy-D-glucopyranose 6-phosphate(1-)  (intracellular)
   Genes: G655_06000

6. L-glutamine:D-fructose-6-phosphate isomerase (deaminating) (MNXR37162_i), EC 2.6.1.16
   L-glutamine zwitterion + beta-D-fructofuranose 6-phosphate(2-) ⇌ 2-ammonio-2-deoxy-D-glucopyranose 6-phosphate(1-) + L-glutamate  (intracellular)
   Genes: G655_05995 or G655_29160 or G655_19210 or G655_19615

7. N-Acetyl-D-glucosamine-6-phosphate amidohydrolase (MNXR542_i), EC 3.5.1.25
   H2O + N-acetyl-D-glucosamine 6-phosphate ⇌ acetate + 2-ammonio-2-deoxy-D-glucopyranose 6-phosphate(1-)  (intracellular)
   Genes: G655_06000

8. D-Glucosamine 1-phosphate 1,6-phosphomutase (MNXR4183_i), EC 5.4.2.10, 5.4.2.2
   alpha-D-glucosamine 1-phosphate(1-) ⇌ 2-ammonio-2-deoxy-D-glucopyranose 6-phosphate(1-)  (intracellular)
   Genes: G655_25025

9. D-glucosamine-6-phosphate aminohydrolase (ketol isomerizing) (MNXR37125_i), EC 3.5.99.6
   H2O + 2-ammonio-2-deoxy-D-glucopyranose 6-phosphate(1-) ⇌ NH4(+) + beta-D-fructofuranose 6-phosphate(2-)  (intracellular)
   Genes: G655_19210 or G655_19615 or G655_05995 or G655_29160

10. alpha-D-Glucose 6-phosphate ketol-isomerase (MNXR35757_i), EC 5.3.1.9
   beta-D-fructofuranose 6-phosphate(2-) ⇌ alpha-D-glucose 6-phosphate(2-)  (intracellular)
   Genes: G655_24940

11. ATP:alpha-D-glucose 6-phosphotransferase (MNXR14890_i), EC 2.7.1.1, 2.7.1.2
   H(+) + alpha-D-glucose 6-phosphate(2-) + ADP ⇌ ATP + alpha-D-glucose  (intracellular)
   Genes: G655_08875

12. Polyphosphate:D-glucose 6-phosphotransferase (MNXR14977_i), EC 2.7.1.63
   an oligophosphate + alpha-D-glucose ⇌ an oligophosphate + alpha-D-glucose 6-phosphate(2-)  (intracellular)
   Genes: G655_08875

13. ATP:D-fructose 6-phosphotransferase (MNXR35952_i), EC 2.7.1.1, 2.7.1.4
   H(+) + ADP + beta-D-fructofuranose 6-phosphate(2-) ⇌ beta-D-fructofuranose + ATP  (intracellular)
   Genes: G655_13330

14. R07659 (MNXR32552_i), EC 2.6.1.87
   UDP-4-amino-4-deoxy-beta-L-arabinose + 2-oxoglutarate ⇌ UDP-beta-L-threo-pentopyranos-4-ulose(2-) + L-glutamate  (intracellular)
   Genes: G655_07040

15. R07658 (MNXR5228_i), EC 1.1.1.305
   NAD(+) + UDP-alpha-D-glucuronate(3-) ⇌ NADH(2-) + CO(2) + UDP-beta-L-threo-pentopyranos-4-ulose(2-)  (intracellular)
   Genes: G655_07030

16. UDP-glucose:NAD+ 6-oxidoreductase (MNXR24865_i), EC 1.1.1.22
   H2O + UDP-D-glucose(2-) + 2 NAD(+) ⇌ 3 H(+) + 2 NADH(2-) + UDP-alpha-D-glucuronate(3-)  (intracellular)
   Genes: G655_07005 or G655_14990

17. GDP-D-mannose:NAD+ 6-oxidoreductase (MNXR6837_i), EC 1.1.1.132
   H2O + 2 NAD(+) + GDP-alpha-D-mannose ⇌ 3 H(+) + 2 NADH(2-) + GDP-D-mannuronate  (intracellular)
   Genes: G655_07100

18. UDP-N-acetylmuramate:NADP+ oxidoreductase (MNXR56251_i), EC 1.1.1.158
   H(+) + NADH(2-) + UDP-N-acetyl-3-O-(1-carboxylatovinyl)-alpha-D-glucosamine ⇌ UDP-N-acetyl-alpha-D-muramate + NAD(+)  (intracellular)
   Genes: G655_09905

19. UDP-N-acetylmuramate:NADP+ oxidoreductase (MNXR55988_i), EC 1.1.1.158
   H(+) + UDP-N-acetyl-3-O-(1-carboxylatovinyl)-alpha-D-glucosamine + NADPH ⇌ NADP(+) + UDP-N-acetyl-alpha-D-muramate  (intracellular)
   Genes: G655_09905

20. D-mannose 6-phosphate 1,6-phosphomutase (MNXR4351_i), EC 5.4.2.8
   alpha-D-mannose 1-phosphate(2-) ⇌ D-mannopyranose 6-phosphate(2-)  (intracellular)
   Genes: G655_28010

21. GDP-mannose 4,6-hydro-lyase (GDP-4-dehydro-6-deoxy-D-mannose-forming) (MNXR2783_i), EC 4.2.1.47
   H2O + GDP-4-dehydro-6-deoxy-alpha-D-mannose(2-) ⇌ GDP-alpha-D-mannose  (intracellular)
   Genes: G655_28680

22. UDP-glucose 4-epimerase (MNXR55998_i), EC 5.1.3.2
   UDP-D-glucose(2-) ⇌ UDP-alpha-D-galactose  (intracellular)
   Genes: G655_04340

23. UDP-N-acetyl-D-glucosamine 2-epimerase (MNXR55977_i), EC 3.2.1.-, 3.2.1.183, 5.1.3.14
   H2O + UDP-N-acetyl-alpha-D-glucosamine(2-) ⇌ H(+) + UDP + N-acetyl-alpha-D-mannosamine  (intracellular)
   Genes: G655_09075

24. R07660 (MNXR5267_i), EC 2.1.2.13
   H(+) + UDP-4-deoxy-4-formamido-beta-L-arabinose + (6S)-5,6,7,8-tetrahydrofolate ⇌ UDP-4-amino-4-deoxy-beta-L-arabinose + 10-formyltetrahydrofolate(2-)  (intracellular)
   Genes: G655_07030

25. UDP-4-deoxy-4-formamido-L-arabinose:undecaprenyl-phosphate 4-deoxy-4-formamido-L-arabinosyltransferase (MNXR57352_i), EC 2.4.2.-, 2.7.8.30, 2.7.8.-
   UDP-4-deoxy-4-formamido-beta-L-arabinose + ditrans,octacis-undecaprenyl phosphate ⇌ 4-deoxy-4-formamido-alpha-L-arabinopyranosyl di-trans,octa-cis-undecaprenyl phosphate + UDP  (intracellular)
   Genes: G655_07035

26. UDP-N-acetyl-D-glucosamine 2-epimerase (MNXR55976_i), EC 5.1.3.14
   UDP-N-acetyl-alpha-D-glucosamine(2-) ⇌ UDP-N-acetyl-alpha-D-mannosamine  (intracellular)
   Genes: G655_09075

27. Phosphoenolpyruvate:UDP-N-acetyl-D-glucosamine 1-carboxyvinyl-transferase (MNXR55980_i), EC 2.5.1.7
   UDP-N-acetyl-alpha-D-glucosamine(2-) + phosphoenolpyruvate ⇌ UDP-N-acetyl-3-O-(1-carboxylatovinyl)-alpha-D-glucosamine + phosphate  (intracellular)
   Genes: G655_22880

28. chitobiose N-acetylglucosaminohydrolase (MNXR5635_i), EC 3.2.1.52
   N,N'-diacetylchitobiose + H2O ⇌ 2 N-acetyl-D-glucosamine  (intracellular)
   Genes: G655_09760

29. Protein-N(pai)-phosphohistidine:sugar N(pai)-phosphotransferase (MNXR15961_i), EC 2.7.1.69
   2 H(+) + N-acetyl-D-glucosamine 6-phosphate + Protein histidine ⇌ N-acetyl-D-glucosamine + Protein N(pi)-phospho-L-histidine  (intracellular)
   Genes: G655_05985